Sulfur Metabolism (SMP0441178)

Organism: Helicobacter pylori HPAG1
Category: Metabolite Pathway / Metabolic
Propagated by homology from SMP0000939

Summary:
The sulfur metabolism pathway starts in three possible ways. The first is the uptake of sulfate through an active transport reaction via a sulfate transport system containing an ATP-binding protein which hydrolyses ATP. Sulfate is converted by the sulfate adenylyltransferase enzymatic complex to adenosine phosphosulfate through the addition of adenine from a molecule of ATP, along with one phosphate group. Adenosine phosphosulfate is further converted to phoaphoadenosine phosphosulfate through an ATP hydrolysis and dehydrogenation reaction by the adenylyl-sulfate kinase. Phoaphoadenosine phosphosulfate is finally dehydrogenated and converted to sulfite by phosphoadenosine phosphosulfate reductase. This reaction requires magnesium, and adenosine 3',5'-diphosphate is the bi-product. A thioredoxin is also oxidized. Sulfite can also be produced from the dehydrogenation of cyanide along with the conversion of thiosulfate to thiocyanate by the thiosulfate sulfurtransferase enzymatic complex. Sulfite next undergoes a series of reactions that lead to the production of pyruvic acid, which is a precursor for pathways such as gluconeogenesis. The first reaction in this series is the conversion of sulfite to hydrogen sulfide through hygrogenation and the deoxygenation of sulfite to form a water molecule. The reaction is catalyzed by the sulfite reductase [NADPH] flavoprotein alpha and beta components. Siroheme, 4Fe-4S, flavin mononucleotide, and FAD function as cofactors or prosthetic groups. Hydrogen sulfide next undergoes dehydrogenation in a reversible reaction to form L-Cysteine and acetic acid, via the cysteine synthase complex and the coenzyme pyridoxal 5'-phosphate. L-Cysteine is dehydrogenated and converted to 2-aminoacrylic acid (a bronsted acid) and hydrogen sulfide(which may be reused) by a larger enzymatic complex composed of cysteine synthase A/B, protein malY, cystathionine-β-lyase, and tryptophanase, along with the coenzyme pyridoxal 5'-phosphate. 2-aminoacrylic acid isomerizes to 2-iminopropanoate, which along with a water molecule and a hydrogen ion is lastly converted to pyruvic acid and ammonium in a spontaneous fashion. The second possible initial starting point for sulfur metabolism is the import of taurine(an alternate sulfur source) into the cytoplasm via the taurine ABC transporter complex. Taurine, oxoglutaric acid, and oxygen are converted to sulfite by the alpha-ketoglutarate-dependent taurine dioxygenase. Carbon dioxide, succinic acid, and aminoacetaldehyde are bi-products of this reaction. Sulfite next enters pyruvic acid synthesis as already described. The third variant of sulfur metabolism starts with the import of an alkyl sulfate into the cytoplasm via an aliphatic sulfonate ABC transporter complex which hydrolyses ATP. The alkyl sulfate is dehydrogenated and along with oxygen is converted to sulfite and an aldehyde by the FMNH2-dependent alkanesulfonate monooxygenase enzyme. Water and flavin mononucleotide(which is used in a subsequent reaction as a prosthetic group) are also produced. Sulfite is next converted to pyruvic acid by the process already described.